Pathway: Biosynthesis of cofactors - Candidatus Improbicoccus pseudotrichonymphae
KEGG pathway ips01240
Organism: Candidatus Improbicoccus pseudotrichonymphae (Prokaryotes > Bacteria > Clostridia > Improbicoccus)
Genes are placed on KEGG's reference pathway by orthology. The organism may not use every step.
Class: Pathway map

[De novo pyrimidine biosynthesis, glutamine (+ PRPP) => UMP (module M00051, partly present)]
1. L-Glutamine => Carbamoyl phosphate. 2 ATP + L-Glutamine + HCO3- + H2O <=> 2 ADP + Orthophosphate + L-Glutamate + Carbamoyl phosphate (R00575, EC 6.3.5.5). Catalysed by carbamoyl-phosphate synthase large subunit: CfP315_0542; carbamoyl-phosphate synthase small subunit: CfP315_0541.
2. Carbamoyl phosphate => N-Carbamoyl-L-aspartate. Carbamoyl phosphate + L-Aspartate <=> Orthophosphate + N-Carbamoyl-L-aspartate (R01397, EC 2.1.3.2). Catalysed by aspartate carbamoyltransferase catalytic subunit: CfP315_0413.
3. N-Carbamoyl-L-aspartate => (S)-Dihydroorotate. (S)-Dihydroorotate + H2O <=> N-Carbamoyl-L-aspartate (R01993, EC 3.5.2.3). Catalysed by dihydroorotase: CfP315_0540.
4. (S)-Dihydroorotate => Orotate. (S)-Dihydroorotate + NAD+ <=> Orotate + H+ + NADH (R01869, EC 1.3.1.14). Catalysed by dihydroorotate dehydrogenase electron transfer subunit: CfP315_0543; dihydroorotate dehydrogenase (NAD+) catalytic subunit: CfP315_0544.
5. Orotate + 5-Phospho-alpha-D-ribose 1-diphosphate => Orotidine 5'-phosphate. Orotidine 5'-phosphate + Diphosphate <=> Orotate + 5-Phospho-alpha-D-ribose 1-diphosphate (R01870, EC 2.4.2.10). Catalysed by orotate phosphoribosyltransferase: CfP315_0421.
6. Orotidine 5'-phosphate => UMP. Orotidine 5'-phosphate <=> UMP + CO2 (R00965, EC 4.1.1.23). Catalysed by orotidine-5'-phosphate decarboxylase: CfP315_0526.

[Pyrimidine ribonucleotide biosynthesis, UMP => UDP/UTP,CDP/CTP (module M00052, partly present)]
1. UMP <=> UDP. ATP + UMP <=> ADP + UDP (R00158, EC 2.7.4.22). Catalysed by uridylate kinase: CfP315_0162.
2. UDP <=> UTP. Reaction R00156. No gene is listed for this step.
3. UTP => CTP. ATP + UTP + Ammonia <=> ADP + Orthophosphate + CTP (R00571, EC 6.3.4.2). Catalysed by CTP synthase: CfP315_0869. Alternatively: ATP + UTP + L-Glutamine + H2O <=> ADP + Orthophosphate + CTP + L-Glutamate (R00573, EC 6.3.4.2). Catalysed by CTP synthase: CfP315_0869.
4. CTP <=> CDP. Reaction R00570. No gene is listed for this step.

[C1-unit interconversion, prokaryotes (module M00140, partly present)]
1. Tetrahydrofolate => 5,10-Methylenetetrahydrofolate. 5,10-Methylenetetrahydrofolate + Glycine + H2O <=> Tetrahydrofolate + L-Serine (R00945, EC 2.1.2.1). Catalysed by glycine hydroxymethyltransferase: CfP315_0757.
2. 5,10-Methylenetetrahydrofolate <=> 5,10-Methenyltetrahydrofolate. 5,10-Methylenetetrahydrofolate + NADP+ <=> 5,10-Methenyltetrahydrofolate + NADPH (R01220, EC 1.5.1.5). Catalysed by methylenetetrahydrofolate dehydrogenase (NADP+) / methenyltetrahydrofolate cyclohydrolase: CfP315_0313.
3. 5,10-Methenyltetrahydrofolate <=> 10-Formyltetrahydrofolate. 5,10-Methenyltetrahydrofolate + H2O <=> 10-Formyltetrahydrofolate + H+ (R01655, EC 3.5.4.9). Catalysed by methylenetetrahydrofolate dehydrogenase (NADP+) / methenyltetrahydrofolate cyclohydrolase: CfP315_0313.
4. 10-Formyltetrahydrofolate => Tetrahydrofolate. Reaction R00943. No gene is listed for this step.

[Further reactions]
  L-Glutamate => L-Glutamyl-tRNA(Glu). tRNA(Glu) + L-Glutamate + ATP <=> L-Glutamyl-tRNA(Glu) + Diphosphate + AMP (R05578, EC 6.1.1.17). Catalysed by glutamyl-tRNA synthetase: CfP315_0500.
  3-Ketoglutaryl-[acp] methyl ester => 3-Hydroxyglutaryl-[acp] methyl ester. 3-Ketoglutaryl-[acp] methyl ester + NADPH + H+ <=> 3-Hydroxyglutaryl-[acp] methyl ester + NADP+ (R10116, EC 1.1.1.100). Catalysed by 3-oxoacyl-[acyl-carrier protein] reductase: CfP315_0268.
  3-Ketopimeloyl-[acp] methyl ester => 3-Hydroxypimeloyl-[acp] methyl ester. 3-Ketopimeloyl-[acp] methyl ester + NADPH + H+ <=> 3-Hydroxypimeloyl-[acp] methyl ester + NADP+ (R10120, EC 1.1.1.100). Catalysed by 3-oxoacyl-[acyl-carrier protein] reductase: CfP315_0268.
  Adenylyl-[sulfur-carrier protein] => Thiocarboxy-[sulfur-carrier protein]. [Enzyme]-S-sulfanylcysteine + Adenylyl-[sulfur-carrier protein] + Reduced acceptor <=> AMP + Thiocarboxy-[sulfur-carrier protein] + [Enzyme]-cysteine + Acceptor (R07461, EC 2.8.1.4). Catalysed by tRNA uracil 4-sulfurtransferase: CfP315_0311.
  4-Amino-2-methyl-5-(phosphooxymethyl)pyrimidine => 4-Amino-5-hydroxymethyl-2-methylpyrimidine diphosphate. ATP + 4-Amino-2-methyl-5-(phosphooxymethyl)pyrimidine <=> ADP + 4-Amino-5-hydroxymethyl-2-methylpyrimidine diphosphate (R04509, EC 2.7.4.7). Catalysed by hydroxymethylpyrimidine/phosphomethylpyrimidine kinase: CfP315_0372.
  4-Amino-5-hydroxymethyl-2-methylpyrimidine diphosphate + 2-(2-Carboxy-4-methylthiazol-5-yl)ethyl phosphate => Thiamin monophosphate. 4-Amino-5-hydroxymethyl-2-methylpyrimidine diphosphate + 2-(2-Carboxy-4-methylthiazol-5-yl)ethyl phosphate <=> Thiamin monophosphate + Diphosphate + CO2 (R10712, EC 2.5.1.3). Catalysed by thiamine-phosphate pyrophosphorylase: CfP315_0374.
  7,8-Dihydroneopterin => 6-(Hydroxymethyl)-7,8-dihydropterin. 7,8-Dihydroneopterin <=> Glycolaldehyde + 6-(Hydroxymethyl)-7,8-dihydropterin (R03504, EC 4.1.2.25). Catalysed by 7,8-dihydroneopterin aldolase/epimerase/oxygenase: CfP315_0140.
  6-(Hydroxymethyl)-7,8-dihydropterin => Dihydropteroate. 6-(Hydroxymethyl)-7,8-dihydropterin + 4-Aminobenzoate <=> Dihydropteroate + H2O (R03066, EC 2.5.1.15). Catalysed by dihydropteroate synthase: CfP315_0492.
  6-Hydroxymethyl-7,8-dihydropterin diphosphate => Dihydropteroate. 6-Hydroxymethyl-7,8-dihydropterin diphosphate + 4-Aminobenzoate <=> Diphosphate + Dihydropteroate (R03067, EC 2.5.1.15). Catalysed by dihydropteroate synthase: CfP315_0492.
  Dihydropteroate => Dihydrofolate. ATP + Dihydropteroate + L-Glutamate <=> ADP + Orthophosphate + Dihydrofolate (R02237, EC 6.3.2.12, 6.3.2.17). Catalysed by dihydrofolate synthase / folylpolyglutamate synthase: CfP315_0292.
  D-Glucose 1-phosphate => UDP-glucose. UTP + D-Glucose 1-phosphate <=> Diphosphate + UDP-glucose (R00289, EC 2.7.7.9). Catalysed by UTP--glucose-1-phosphate uridylyltransferase: CfP315_0522.
  Thiamine => Thiamin diphosphate. ATP + Thiamine <=> AMP + Thiamin diphosphate (R00619, EC 2.7.6.2). Catalysed by thiamine pyrophosphokinase: CfP315_0371.
  AMP => ADP. ATP + AMP <=> 2 ADP (R00127, EC 2.7.4.3). Catalysed by adenylate kinase: CfP315_0116.
  12,18-Didecarboxysiroheme <=> Fe-coproporphyrin III (R12001). Catalysed by Fe-coproporphyrin III synthase: CfP315_0338.
  4-Methyl-5-(2-phosphooxyethyl)thiazole + 4-Amino-5-hydroxymethyl-2-methylpyrimidine diphosphate => Thiamin monophosphate. 4-Amino-5-hydroxymethyl-2-methylpyrimidine diphosphate + 4-Methyl-5-(2-phosphooxyethyl)thiazole <=> Diphosphate + Thiamin monophosphate (R03223, EC 2.5.1.3). Catalysed by thiamine-phosphate pyrophosphorylase: CfP315_0374.
  Tetrahydrofolate <=> THF-L-glutamate. ATP + Tetrahydrofolate + L-Glutamate <=> ADP + Orthophosphate + THF-L-glutamate (R00942, EC 6.3.2.17). Catalysed by dihydrofolate synthase / folylpolyglutamate synthase: CfP315_0292.
  4-Amino-5-hydroxymethyl-2-methylpyrimidine => 4-Amino-2-methyl-5-(phosphooxymethyl)pyrimidine. ATP + 4-Amino-5-hydroxymethyl-2-methylpyrimidine <=> ADP + 4-Amino-2-methyl-5-(phosphooxymethyl)pyrimidine (R03471, EC 2.7.1.49). Catalysed by hydroxymethylpyrimidine/phosphomethylpyrimidine kinase: CfP315_0372.
  5-(2-Hydroxyethyl)-4-methylthiazole => 4-Methyl-5-(2-phosphooxyethyl)thiazole. ATP + 5-(2-Hydroxyethyl)-4-methylthiazole <=> ADP + 4-Methyl-5-(2-phosphooxyethyl)thiazole (R04448, EC 2.7.1.50). Catalysed by hydroxyethylthiazole kinase: CfP315_0373.
  L-Cysteine => [Enzyme]-S-sulfanylcysteine. [Enzyme]-cysteine + L-Cysteine <=> [Enzyme]-S-sulfanylcysteine + L-Alanine (R07460, EC 2.8.1.7). Catalysed by cysteine desulfurase: CfP315_0412, CfP315_0882.
  THF-polyglutamate <=> THF-polyglutamate. ATP + THF-polyglutamate(n) + L-Glutamate <=> ADP + Orthophosphate + THF-polyglutamate(n+1) (R04241, EC 6.3.2.17). Catalysed by dihydrofolate synthase / folylpolyglutamate synthase: CfP315_0292.

[Other genes on the map]
  CfP315_0493: 2-amino-4-hydroxy-6-hydroxymethyldihydropteridine diphosphokinase [K00950; EC 2.7.6.3]
